One subsystem of AGORA2 Anaerostipes hadrus DSM 3319, a genome-scale metabolic model of Anaerostipes hadrus DSM 3319, version 2.01: 27 reactions and 25 genes.

reaction | equation | compartment | EC | gene rule | PMID
acyl-CoA dehydrogenase (Isobutiryl-CoA) | 2 isobutyryl-CoA(4-) + O2 => 2 2-Methylprop-2-enoyl-CoA + 2 Water | cytosol | 1.3.8.1 | g.32259.CDS.2153 or g.32259.CDS.301 or g.32259.CDS.288 | -
dihydroxy-acid dehydratase (2,3-dihydroxy-3-methylbutanoate) | (R)-2,3-Dihydroxy-3-methylbutanoate => 3-methyl-2-oxobutanoate + Water | cytosol | 4.2.1.9 | 649757.3.2480.peg | -
3-methyl-2-oxobutanoate synthase | 3-Carboxy-3-hydroxy-4-methylpentanoate + Coenzyme A + proton <=> 3-methyl-2-oxobutanoate + Acetyl-CoA + Water | cytosol | 2.3.3.13, 4.1.3.12 | 649757.3.1946.peg | -
Valine Transaminase | 2-Oxoglutarate + L-valine <=> 3-methyl-2-oxobutanoate + L-glutamate | cytosol | 2.6.1.42, 2.6.1.6 | 649757.3.450_18.peg | -
Isoleucine Transaminase | 2-Oxoglutarate + L-isoleucine <=> 3-methyl-2-oxopentanoate + L-glutamate | cytosol | 2.6.1.42 | 649757.3.450_18.peg | -
2-oxoisovalerate dehydrogenase (acylating; 3-methyl-2-oxopentanoate) | 3-methyl-2-oxopentanoate + Coenzyme A + Nicotinamide adenine dinucleotide => 2-methylbutanoyl-CoA(4-) + Carbon dioxide + Nicotinamide adenine dinucleotide - reduced | cytosol | 1.2.1.25 | - | -
(S)-2-methylbutanoyl-CoA:oxygen 2,3-oxidoreductase | 2 2-methylbutanoyl-CoA(4-) + O2 => 2 2-methylcrotonoyl-CoA(4-) + 2 Water | cytosol | 1.3.8.1 | g.32259.CDS.2153 or g.32259.CDS.301 or g.32259.CDS.288 | -
Leucine Transaminase | 2-Oxoglutarate + L-leucine <=> 4-methyl-2-oxopentanoate + L-glutamate | cytosol | 2.6.1.42, 2.6.1.6, 2.6.1.67 | 649757.3.450_18.peg | -
2-oxoisovalerate dehydrogenase (acylating; 4-methyl-2-oxopentaoate) | 4-methyl-2-oxopentanoate + Coenzyme A + Nicotinamide adenine dinucleotide <=> Carbon dioxide + Isovaleryl-CoA + Nicotinamide adenine dinucleotide - reduced | cytosol | 1.2.1.25 | - | -
3 hydroxyisobutyrate dehydrogenase | 3-hydroxy-2-methylpropanoate + Nicotinamide adenine dinucleotide => 2-methyl-3-oxopropanoate + proton + Nicotinamide adenine dinucleotide - reduced | cytosol | 1.1.1.31 | g.32259.CDS.2685 | -
(2R,3S)-3-methylmalate:NAD+ oxidoreductase | D-erythro-3-Methylmalate + Nicotinamide adenine dinucleotide => 2-Oxobutanoate + Carbon dioxide + Nicotinamide adenine dinucleotide - reduced | cytosol | - | 649757.3.2479.peg | -
(S)-2-Aceto-2-hydroxybutanoate pyruvate-lyase (carboxylating) | 2-Oxobutanoate + Hydroxy ethyl Thiamin diphosphate <=> (S)-2-Aceto-2-hydroxybutanoate + Thiamine diphosphate | cytosol | 2.2.1.6 | 649757.3.1502_7.peg or 649757.3.2428_6.peg or 649757.3.2429_7.peg or 649757.3.2481_6.peg | -
(S)-2-Aceto-2-hydroxybutanoate isomerase | (S)-2-Aceto-2-hydroxybutanoate <=> (R)-3-Hydroxy-3-methyl-2-oxopentanoate | cytosol | 1.1.1.86, 5.4.99.3 | g.32259.CDS.1345 | -
(R)-2,3-Dihydroxy-3-methylpentanoate:NADP+ oxidoreductase | (R)-2,3-Dihydroxy-3-methylpentanoate + Nicotinamide adenine dinucleotide phosphate <=> (R)-3-Hydroxy-3-methyl-2-oxopentanoate + proton + Nicotinamide adenine dinucleotide phosphate - reduced | cytosol | 1.1.1.86 | g.32259.CDS.1345 | -
ketol-acid reductoisomerase (2-Acetolactate) | (S)-2-Aceto-2-hydroxybutanoate + proton + Nicotinamide adenine dinucleotide phosphate - reduced <=> (R)-2,3-Dihydroxy-3-methylpentanoate + Nicotinamide adenine dinucleotide phosphate | cytosol | 1.1.1.86 | 649757.3.1503.peg | -
Dihydroxy-acid dehydratase (2,3-dihydroxy-3-methylpentanoate) | (R)-2,3-Dihydroxy-3-methylpentanoate => 3-methyl-2-oxopentanoate + Water | cytosol | 4.2.1.9 | 649757.3.2480.peg | -
pyruvatethiamin diphosphate acetaldehydetransferase | proton + Pyruvate + Thiamine diphosphate => Carbon dioxide + Hydroxy ethyl Thiamin diphosphate | cytosol | 2.2.1.6 | (649757.3.peg.1502 and 649757.3.peg.2481) or (649757.3.peg.2428 and 649757.3.peg.2429) | -
2-Acetolactate pyruvate-lyase (carboxylating) | (S)-2-Acetolactate + Thiamine diphosphate <=> Hydroxy ethyl Thiamin diphosphate + Pyruvate | cytosol | 2.2.1.6 | 649757.3.1502_7.peg or 649757.3.2428_6.peg or 649757.3.2429_7.peg or 649757.3.2481_6.peg | -
3-isopropylmalate dehydrogenase (EC 1.1.1.85) | 3-Carboxy-2-hydroxy-4-methylpentanoate + Nicotinamide adenine dinucleotide <=> 3-Carboxy-4-methyl-2-oxopentanoate + proton + Nicotinamide adenine dinucleotide - reduced | cytosol | 1.1.1.85 | 649757.3.2479.peg | -
2-Oxo-4-methyl-3-carboxypentanoate decarboxylation | 3-Carboxy-4-methyl-2-oxopentanoate + proton => 4-methyl-2-oxopentanoate + Carbon dioxide | cytosol | 1.1.1.85 | - | -
3-isopropylmalate dehydratase | 3-Carboxy-2-hydroxy-4-methylpentanoate <=> 2-Isopropylmaleate + Water | cytosol | 4.2.1.33 | 649757.3.1986_15.peg or 649757.3.1987_16.peg or 649757.3.1988_15.peg or 649757.3.1989_16.peg | -
2-isopropylmalate hydratase | 2-Isopropylmaleate + Water <=> 3-Carboxy-3-hydroxy-4-methylpentanoate | cytosol | 4.2.1.33 | 649757.3.1986_15.peg or 649757.3.1987_16.peg or 649757.3.1988_15.peg or 649757.3.1989_16.peg | -
ketol-acid reductoisomerase (2,3-dihydroxy-3-methylbutanoate) | (R)-2,3-Dihydroxy-3-methylbutanoate + Nicotinamide adenine dinucleotide phosphate <=> (S)-2-Acetolactate + proton + Nicotinamide adenine dinucleotide phosphate - reduced | cytosol | 1.1.1.86 | 649757.3.1503.peg | -
(S)-2-Acetolactate isomerase | (S)-2-Acetolactate <=> 2-Oxo-3-hydroxyisovalerate | cytosol | 5.4.99.3, 1.1.1.86 | 649757.3.1503.peg | -
ketol-acid reductoisomerase (2,3-dihydroxy-3-methylbutanoate) | (R)-2,3-Dihydroxy-3-methylbutanoate + Nicotinamide adenine dinucleotide phosphate <=> 2-Oxo-3-hydroxyisovalerate + proton + Nicotinamide adenine dinucleotide phosphate - reduced | cytosol | 1.1.1.86 | 649757.3.1503.peg | -
2-Methylacetyl-CoA thiolase | 2-methylacetoacetyl-CoA(4-) + Coenzyme A => Acetyl-CoA + Propanoyl-CoA | cytosol | 2.3.1.16 | g.32259.CDS.2379 | -
3-oxoacid CoA-transferase (Succinyl-CoA: acetoacetate) | Acetoacetate + Succinyl-CoA <=> Acetoacetyl-CoA + Succinate | cytosol | 2.8.3.5 | g.32259.CDS.597 or (unknown gene and g.32259.CDS.960) | -

Subsystem: Valine, leucine, and isoleucine metabolism